# Styrene degradation - Cutibacterium acnes KCOM 1861 (= ChDC B594)
KEGG pathway cacn00643
Organism: Cutibacterium acnes KCOM 1861 (= ChDC B594) (Prokaryotes > Bacteria > Actinomycetota > Cutibacterium)
Projected from a reference pathway through KEGG orthologs, so not all of it need apply to this organism.
Class: Metabolism > Xenobiotics biodegradation and metabolism

Reactions
Acrylamide => Acrylic acid. Acrylic acid + Ammonia <=> Acrylamide + H2O (R05551, EC 3.5.1.4). Catalysed by amidase: RN83_10570.
2-Phenylacetamide => Phenylacetic acid. 2-Phenylacetamide + H2O <=> Phenylacetic acid + Ammonia (R02540, EC 3.5.1.4). Catalysed by amidase: RN83_10570.
